Glutamine, Glutamate, Aspartate and Asparagine Biosynthesis in Brucella melitensis
Subsystem of Brucella_melitensis_16M_SEED_model (yw595/SEED), a genome-scale metabolic model of Brucella melitensis. It holds 8 reactions and 11 genes.

1. L-Asparagine amidohydrolase (rxn00342), EC 3.5.1.38
   H2O + L-Asparagine -> NH3 + L-Aspartate  (cytosol)
   Genes: peg.107

2. L-Aspartate ammonia-lyase (rxn00347), EC 4.3.1.1
   L-Aspartate <-> NH3 + Fumarate  (cytosol)
   Genes: peg.109

3. L-Aspartate:2-oxoglutarate aminotransferase (rxn00260), EC 2.6.1.1
   2-Oxoglutarate + L-Aspartate <-> L-Glutamate + Oxaloacetate  (cytosol)
   Genes: (peg.1057) or (peg.625) or (peg.723)

4. L-Glutamate:ammonia ligase (ADP-forming) (rxn00187), EC 6.3.1.2
   ATP + NH3 + L-Glutamate -> ADP + Phosphate + L-Glutamine + H+  (cytosol)
   Genes: peg.978

5. L-Glutamine amidohydrolase (rxn00189), EC 3.5.1.38
   H2O + L-Glutamine -> NH3 + L-Glutamate  (cytosol)
   Genes: peg.2967 and peg.2968

6. L-Glutamate racemase (rxn00193), EC 5.1.1.3
   L-Glutamate <-> D-Glutamate  (cytosol)
   Genes: peg.794

7. L-Glutamate:NAD+ oxidoreductase (deaminating) (rxn00182), EC 1.4.1.2
   H2O + NAD + L-Glutamate <-> NADH + NH3 + 2-Oxoglutarate + H+  (cytosol)
   Genes: peg.231

8. L-Glutamate:NADP+ oxidoreductase (transaminating) (rxn00085), EC 1.4.1.13
   NADP + 2 L-Glutamate <-> NADPH + 2-Oxoglutarate + L-Glutamine + H+  (cytosol)
   Genes: peg.2099